# Cardiolipin Biosynthesis CL(18:0/20:2(11Z,14Z)/22:5(7Z,10Z,13Z,16Z,19Z)/18:4(6Z,9Z,12Z,15Z)) (SMP0651062)

Organism: Rattus norvegicus
Category: Metabolite Pathway / Metabolic

## Summary
Cardiolipin (CL) is an important component of the inner mitochondrial membrane where it constitutes about 20% of the total lipid composition. It is essential for the optimal function of numerous enzymes that are involved in mitochondrial energy metabolism (Wikipedia). Cardiolipin biosynthesis occurs mainly in the mitochondria, but there also exists an alternative synthesis route for CDP-diacylglycerol that takes place in the endoplasmic reticulum. This second route may supplement this pathway. All membrane-localized enzymes are coloured dark green in the image. First, dihydroxyacetone phosphate (or glycerone phosphate) from glycolysis is used by the cytosolic enzyme glycerol-3-phosphate dehydrogenase [NAD(+)] to synthesize sn-glycerol 3-phosphate. Second, the mitochondrial outer membrane enzyme glycerol-3-phosphate acyltransferase esterifies an acyl-group to the sn-1 position of sn-glycerol 3-phosphate to form 1-acyl-sn-glycerol 3-phosphate (lysophosphatidic acid or LPA). Third, the enzyme 1-acyl-sn-glycerol-3-phosphate acyltransferase converts LPA into phosphatidic acid (PA or 1,2-diacyl-sn-glycerol 3-phosphate) by esterifying an acyl-group to the sn-2 position of the glycerol backbone. PA is then transferred to the inner mitochondrial membrane to continue cardiolipin synthesis. Fourth, magnesium-dependent phosphatidate cytidylyltransferase catalyzes the conversion of PA into CDP-diacylglycerol. Fifth, CDP-diacylglycerol--glycerol-3-phosphate 3-phosphatidyltransferase synthesizes phosphatidylglycerophosphate (PGP). Sixth, phosphatidylglycerophosphatase and protein-tyrosine phosphatase dephosphorylates PGP to form phosphatidylglycerol (PG). Last, cardiolipin synthase catalyzes the synthesis of cardiolipin by transferring a phosphatidyl group from a second CDP-diacylglycerol to PG. It requires a divalent metal cation cofactor.

## References
PMID 15057822, PMID 22673903, PMID 15489334, PMID 15632090